Membrane Lipid Metabolism in an organism or community that the file does not name
Subsystem of SRR9222356.asm1 (Gibbons-Lab/2021_microbiome_course_data), a genome-scale metabolic model of an organism or community that the file does not name. It holds 7 reactions and 7 genes.
The model file names no subsystems; reactions are grouped by the subsystem or pathway that their identifiers have in BiGG, VMH, KEGG or MetaCyc, so a group may be only a fragment of its pathway.

1. Acetyl-CoA C-acyltransferase (hexanoyl-CoA) (r) (ACACT3r), EC 2.3.1.9
   Acetyl-CoA + Hexanoyl-CoA (n-C6:0CoA) <=> 3-Oxooctanoyl-CoA + CoA  (cytosol)

2. Acetyl-CoA carboxylase (ACCOAC), EC 6.4.1.2
   Acetyl-CoA + ATP + Bicarbonate => ADP + H+ + Malonyl CoA + Phosphate  (cytosol)
   Genes: k79_119_220 or k79_119_221 or k79_119_222 or k79_18_57 or (k79_119_220 and k79_119_221) or (k79_119_220 and k79_119_222) or (k79_119_219 and k79_119_220 and k79_119_221 and k79_119_222) or (k79_119_219 and k79_119_220 and k79_119_221 and k79_119_222 and k79_18_57)

3. Malonyl-CoA-ACP transacylase (MCOATA), EC 2.3.1.-, 2.3.1.0, 2.3.1.39, 2.3.1.85, 2.3.1.86
   Acyl carrier protein + Malonyl CoA <=> CoA + Malonyl-[acyl-carrier protein]  (cytosol)
   Genes: k79_119_119 or k79_119_225 or (k79_119_119 and k79_119_225)

4. Acyl-CoA dehydrogenase (tetradecanoyl-CoA) (ACOAD6f), EC 1.3.3.6, 1.3.8.7, 1.3.8.8, 1.3.8.9, 1.3.99.-, 1.3.99.3
   FAD + Tetradecanoyl-CoA (n-C14:0CoA) <=> FADH2 + Trans-Tetradec-2-enoyl-CoA  (cytosol)

5. 3-cis-2-trans-enoyl-CoA isomerase (CTECOAI6), EC 5.3.3.8
   Tetradecenoyl-CoA (n-C14:1CoA) <=> Trans-Tetradec-2-enoyl-CoA  (cytosol)

6. Acyl-CoA dehydrogenase (hexadecanoyl-CoA) (ACOAD7f), EC 1.3.3.6, 1.3.8.7, 1.3.8.8, 1.3.8.9, 1.3.99.-, 1.3.99.3
   FAD + Palmitoyl-CoA (n-C16:0CoA) <=> FADH2 + Trans-Hexadec-2-enoyl-CoA  (cytosol)

7. 3-cis-2-trans-enoyl-CoA isomerase (CTECOAI7), EC 5.3.3.8
   Hexadecenoyl-CoA (n-C16:1CoA) <=> Trans-Hexadec-2-enoyl-CoA  (cytosol)

Genes: k79_119_220, k79_119_221, k79_119_222, k79_18_57, k79_119_219, k79_119_119, k79_119_225